DP (cumbof/muODE): NAD de novo biosynthesis I (from aspartate)
Organism: an organism or community that the file does not name
6 reactions and 3 genes.

reaction | equation | compartment | EC | gene rule | PMID
deamido-NAD+:ammonia ligase (AMP-forming) | NH3 + ATP + Deamido-NAD → PPi + 2 H+ + NAD + AMP | cytosol | 6.3.5.1 | DS996356_1_121 | -
Deamido-NAD+:L-glutamine amido-ligase (AMP-forming) | H2O + ATP + L-Glutamine + Deamido-NAD → PPi + 2 H+ + NAD + L-Glutamate + AMP | cytosol | 6.3.5.1 | DS996356_1_121 | -
L-Aspartic acid:oxygen oxidoreductase (deaminating) | H2O + O2 + L-Aspartate → H2O2 + NH3 + Oxaloacetate | cytosol | 1.4.3.16 | DS996353_1_24 | -
L-aspartate:oxygen oxidoreductase | O2 + L-Aspartate → H+ + H2O2 + Iminoaspartate | cytosol | 1.4.3.16 | DS996353_1_24 | -
glycerone phosphate:iminosuccinate alkyltransferase (cyclizing) | Iminoaspartate + Glycerone-phosphate → 2 H2O + Phosphate + Quinolinate | cytosol | 2.5.1.72 | DS996353_1_25 | -
L-aspartate : fumarate oxidoreductase (deaminating) | L-Aspartate + Fumarate → H+ + Iminoaspartate + Succinate | cytosol | 1.4.3.16 | DS996353_1_24 | -

Genes: DS996356_1_121, DS996353_1_24, DS996353_1_25